Lactobacillus reuteri MM4-1A (Tjmoutinho/Lactobacillus): Fatty acid elongation
Organism: Limosilactobacillus reuteri MM4-1A
13 reactions and 2 genes.
The model file names no subsystems; reactions are grouped by the subsystem or pathway that their identifiers have in BiGG, VMH, KEGG or MetaCyc, so a group may be only a fragment of its pathway.

1. (S)-3-Hydroxyhexadecanoyl-CoA:NAD+ oxidoreductase, EC 1.1.1.211, 1.1.1.35
   NAD + (S)-3-Hydroxyhexadecanoyl-CoA <-> NADH + H+ + 3-Oxopalmitoyl-CoA  (cytosol)
   Genes: 548485_._3_._peg_._47 or 548485_._3_._peg_._47

2. myristoyl-CoA:acetylCoA C-myristoyltransferase, EC 2.3.1.155, 2.3.1.16
   Acetyl-CoA + Myristoyl-CoA <-> CoA + 3-Oxopalmitoyl-CoA  (cytosol)
   Genes: 548485_._3_._peg_._288

3. Hexanoyl-CoA:acetyl-CoA C-acyltransferase, EC 2.3.1.16
   Acetyl-CoA + Hexanoyl-CoA <-> CoA + 3-Oxooctanoyl-CoA  (cytosol)
   Genes: 548485_._3_._peg_._288

4. (S)-Hydroxyoctanoyl-CoA:NAD+ oxidoreductase, EC 1.1.1.211, 1.1.1.35
   NAD + (S)-Hydroxyoctanoyl-CoA <-> NADH + H+ + 3-Oxooctanoyl-CoA  (cytosol)
   Genes: 548485_._3_._peg_._47 or 548485_._3_._peg_._47

5. (S)-3-Hydroxytetradecanoyl-CoA:NAD+ oxidoreductase, EC 1.1.1.211, 1.1.1.35
   NAD + (S)-3-Hydroxytetradecanoyl-CoA <-> NADH + H+ + 3-Oxotetradecanoyl-CoA  (cytosol)
   Genes: 548485_._3_._peg_._47 or 548485_._3_._peg_._47

6. Lauroyl-CoA:acetyl-CoA C-acyltransferase, EC 2.3.1.16
   Acetyl-CoA + Lauroyl-CoA <-> CoA + 3-Oxotetradecanoyl-CoA  (cytosol)
   Genes: 548485_._3_._peg_._288

7. (S)-Hydroxydecanoyl-CoA:NAD+ oxidoreductase, EC 1.1.1.211, 1.1.1.35
   NAD + (S)-Hydroxydecanoyl-CoA <-> NADH + H+ + 3-Oxodecanoyl-CoA  (cytosol)
   Genes: 548485_._3_._peg_._47 or 548485_._3_._peg_._47

8. Octanoyl-CoA:acetyl-CoA C-acyltransferase, EC 2.3.1.16
   Acetyl-CoA + Octanoyl-CoA <-> CoA + 3-Oxodecanoyl-CoA  (cytosol)
   Genes: 548485_._3_._peg_._288

9. Decanoyl-CoA:acetyl-CoA C-acyltransferase, EC 2.3.1.16
   Acetyl-CoA + Decanoyl-CoA <-> CoA + 3-Oxododecanoyl-CoA  (cytosol)
   Genes: 548485_._3_._peg_._288

10. (S)-3-Hydroxydodecanoyl-CoA:NAD+ oxidoreductase, EC 1.1.1.211, 1.1.1.35
   NAD + (S)-3-Hydroxydodecanoyl-CoA <-> NADH + H+ + 3-Oxododecanoyl-CoA  (cytosol)
   Genes: 548485_._3_._peg_._47 or 548485_._3_._peg_._47

11. (3S)-3-Hydroxyacyl-CoA:NAD+ oxidoreductase, EC 1.1.1.-, 1.1.1.211, 1.1.1.35
   NAD + (S)-3-Hydroxyacyl-CoA <-> NADH + H+ + 3-Oxoacyl-CoA  (cytosol)
   Genes: 548485_._3_._peg_._47

12. (S)-Hydroxyhexanoyl-CoA:NAD+ oxidoreductase, EC 1.1.1.211, 1.1.1.35
   NAD + (S)-Hydroxyhexanoyl-CoA <-> NADH + H+ + 3-Oxohexanoyl-CoA  (cytosol)
   Genes: 548485_._3_._peg_._47 or 548485_._3_._peg_._47

13. butanoyl-CoA:acetyl-CoA C-butanoyltransferase, EC 2.3.1.16, 2.3.1.9
   Acetyl-CoA + Butyryl-CoA <-> CoA + 3-Oxohexanoyl-CoA  (cytosol)
   Genes: 548485_._3_._peg_._288 or 548485_._3_._peg_._288